# Metabolic pathways - Erythrobacter neustonensis (part 2 of 6)
KEGG pathway pns01100
Organism: Erythrobacter neustonensis (Prokaryotes > Bacteria > Alphaproteobacteria > Erythrobacter)
Genes are placed on KEGG's reference pathway by orthology. The organism may not use every step.

[UDP-MurNAc biosynthesis, Fru-6P => UDP-MurNAc (module M00995, complete in this genome)]
(4) N-Acetyl-alpha-D-glucosamine 1-phosphate <=> UDP-N-acetyl-alpha-D-glucosamine. UTP + N-Acetyl-alpha-D-glucosamine 1-phosphate <=> Diphosphate + UDP-N-acetyl-alpha-D-glucosamine (R00416, EC 2.7.7.23). Catalysed by bifunctional UDP-N-acetylglucosamine pyrophosphorylase / glucosamine-1-phosphate N-acetyltransferase: A9D12_00525.
(5) UDP-N-acetyl-alpha-D-glucosamine <=> UDP-N-acetyl-3-(1-carboxyvinyl)-D-glucosamine. Phosphoenolpyruvate + UDP-N-acetyl-alpha-D-glucosamine <=> UDP-N-acetyl-3-(1-carboxyvinyl)-D-glucosamine + Orthophosphate (R00660, EC 2.5.1.7). Catalysed by UDP-N-acetylglucosamine 1-carboxyvinyltransferase: A9D12_04700.
(6) UDP-N-acetyl-3-(1-carboxyvinyl)-D-glucosamine <=> UDP-N-acetylmuramate. UDP-N-acetylmuramate + NAD+ <=> UDP-N-acetyl-3-(1-carboxyvinyl)-D-glucosamine + NADH + H+ (R03191, EC 1.3.1.98). Catalysed by UDP-N-acetylmuramate dehydrogenase: A9D12_08915. Alternatively: UDP-N-acetylmuramate + NADP+ <=> UDP-N-acetyl-3-(1-carboxyvinyl)-D-glucosamine + NADPH + H+ (R03192, EC 1.3.1.98). Catalysed by UDP-N-acetylmuramate dehydrogenase: A9D12_08915.

[Tryptophan biosynthesis, chorismate => tryptophan (module M00023, complete in this genome)]
(1) Chorismate <=> Anthranilate. Chorismate + Ammonia <=> Anthranilate + Pyruvate + H2O (R00985, EC 4.1.3.27). Catalysed by anthranilate synthase component I: A9D12_12505; anthranilate synthase component II: A9D12_12515. Alternatively: Chorismate + L-Glutamine <=> Anthranilate + Pyruvate + L-Glutamate (R00986, EC 4.1.3.27). Catalysed by anthranilate synthase component I: A9D12_12505; anthranilate synthase component II: A9D12_12515.
(2) Anthranilate <=> N-(5-Phospho-D-ribosyl)anthranilate. N-(5-Phospho-D-ribosyl)anthranilate + Diphosphate <=> Anthranilate + 5-Phospho-alpha-D-ribose 1-diphosphate (R01073, EC 2.4.2.18). Catalysed by anthranilate phosphoribosyltransferase: A9D12_12520.
(3) N-(5-Phospho-D-ribosyl)anthranilate <=> 1-(2-Carboxyphenylamino)-1-deoxy-D-ribulose 5-phosphate (R03509, EC 5.3.1.24). Catalysed by phosphoribosylanthranilate isomerase: A9D12_13425.
(4) 1-(2-Carboxyphenylamino)-1-deoxy-D-ribulose 5-phosphate <=> Indoleglycerol phosphate. 1-(2-Carboxyphenylamino)-1-deoxy-D-ribulose 5-phosphate <=> Indoleglycerol phosphate + CO2 + H2O (R03508, EC 4.1.1.48). Catalysed by indole-3-glycerol phosphate synthase: A9D12_12525.
(5) Indoleglycerol phosphate <=> L-Tryptophan. L-Serine + Indoleglycerol phosphate <=> L-Tryptophan + D-Glyceraldehyde 3-phosphate + H2O (R02722, EC 4.2.1.20). Catalysed by tryptophan synthase alpha chain: A9D12_13440; tryptophan synthase beta chain: A9D12_13430.

[Glyoxylate cycle (module M00012, complete in this genome)]
(1) Acetyl-CoA + Oxaloacetate <=> Citrate. Reaction R00351 (A9D12_12555), as in step 1 of module M00009.
(2) Citrate <=> cis-Aconitate. Reaction R01325 (A9D12_06835), as in step 2 of module M00009.
(3) cis-Aconitate <=> Isocitrate. Reaction R01900 (A9D12_06835), as in step 2 of module M00009.
(4) Isocitrate <=> Glyoxylate. Isocitrate <=> Succinate + Glyoxylate (R00479, EC 4.1.3.1). Catalysed by isocitrate/methylisocitrate lyase: A9D12_11500.
(5) Acetyl-CoA + Glyoxylate <=> (S)-Malate. (S)-Malate + CoA <=> Acetyl-CoA + H2O + Glyoxylate (R00472, EC 2.3.3.9). Catalysed by malate synthase: A9D12_00630.
(6) (S)-Malate <=> Oxaloacetate. Reaction R00342 (A9D12_13695), as in step 10 of module M00009.

[Threonine biosynthesis, aspartate => homoserine => threonine (module M00018, complete in this genome)]
(1) L-Aspartate <=> 4-Phospho-L-aspartate. Reaction R00480 (A9D12_02995), as in step 1 of module M00016.
(2) 4-Phospho-L-aspartate <=> L-Aspartate 4-semialdehyde. Reaction R02291 (A9D12_13275), as in step 2 of module M00016.
(3) L-Aspartate 4-semialdehyde <=> L-Homoserine. L-Homoserine + NAD+ <=> L-Aspartate 4-semialdehyde + NADH + H+ (R01773, EC 1.1.1.3). Catalysed by homoserine dehydrogenase: A9D12_03205. Alternatively: L-Homoserine + NADP+ <=> L-Aspartate 4-semialdehyde + NADPH + H+ (R01775, EC 1.1.1.3). Catalysed by homoserine dehydrogenase: A9D12_03205.
(4) L-Homoserine <=> O-Phospho-L-homoserine. ATP + L-Homoserine <=> ADP + O-Phospho-L-homoserine (R01771, EC 2.7.1.39). Catalysed by homoserine kinase type II: A9D12_08650.
(5) O-Phospho-L-homoserine <=> L-Threonine. O-Phospho-L-homoserine + H2O <=> L-Threonine + Orthophosphate (R01466, EC 4.2.3.1). Catalysed by threonine synthase: A9D12_09810.

[Lycopene biosynthesis, geranylgeranyl-PP => lycopene (module M00097, complete in this genome)]
(1) Geranylgeranyl diphosphate <=> Prephytoene diphosphate. 2 Geranylgeranyl diphosphate <=> Diphosphate + Prephytoene diphosphate (R02065, EC 2.5.1.32). Catalysed by 15-cis-phytoene synthase: A9D12_07620.
(2) Prephytoene diphosphate <=> 15-cis-Phytoene. Prephytoene diphosphate <=> Diphosphate + 15-cis-Phytoene (R04218, EC 2.5.1.32). Catalysed by 15-cis-phytoene synthase: A9D12_07620.
(3) 15-cis-Phytoene <=> 15,9'-dicis-Phytofluene. Reaction R09653. No gene is listed for this step.
(4) 15,9'-dicis-Phytofluene <=> 9,15,9'-tricis-zeta-Carotene. Reaction R09654. No gene is listed for this step.
(5) 9,15,9'-tricis-zeta-Carotene <=> 9,9'-dicis-zeta-Carotene. Reaction R09655. No gene is listed for this step.
(6) 9,9'-dicis-zeta-Carotene <=> 7,9,9'-tricis-Neurosporene. Reaction R09656. No gene is listed for this step.
(7) 7,9,9'-tricis-Neurosporene <=> 7,9,7',9'-tetracis-Lycopene. Reaction R09658. No gene is listed for this step.
(8) 7,9,7',9'-tetracis-Lycopene <=> Lycopene. Reaction R07512. No gene is listed for this step.
(9) From the product of step 2: 15-cis-Phytoene <=> all-trans-Phytofluene. 15-cis-Phytoene + Acceptor <=> all-trans-Phytofluene + Reduced acceptor (R09692, EC 1.3.99.28, 1.3.99.29, 1.3.99.31). Catalysed by phytoene desaturase: A9D12_07635.
(10) all-trans-Phytofluene <=> all-trans-zeta-Carotene. all-trans-Phytofluene + Acceptor <=> all-trans-zeta-Carotene + Reduced acceptor (R04787, EC 1.3.99.28, 1.3.99.29, 1.3.99.31). Catalysed by phytoene desaturase: A9D12_07635.
(11) all-trans-zeta-Carotene <=> all-trans-Neurosporene. all-trans-zeta-Carotene + Reduced acceptor + Oxygen <=> all-trans-Neurosporene + 2 H2O + Acceptor (R04798, EC 1.3.99.26, 1.3.99.28, 1.3.99.31). Catalysed by phytoene desaturase: A9D12_07635.
(12) all-trans-Neurosporene <=> Lycopene. all-trans-Neurosporene + Reduced acceptor + Oxygen <=> Lycopene + Acceptor + 2 H2O (R04800, EC 1.3.99.26, 1.3.99.31). Catalysed by phytoene desaturase: A9D12_07635.

[Pyrimidine deoxyribonucleotide biosynthesis, UDP => dTTP (module M00938, complete in this genome)]
(1) UDP <=> dUDP. Reaction R02018 (A9D12_05815, A9D12_05820), as in step 7 of module M00053.
(2) dUDP <=> dUTP. Reaction R02331 (A9D12_00580), as in step 8 of module M00053.
(3) dUTP <=> dUMP. dUTP + H2O <=> dUMP + Diphosphate (R02100, EC 3.6.1.23). Catalysed by dUTP diphosphatase: A9D12_02410.
(4) dUMP <=> dTMP. dUMP + 5,10-Methylenetetrahydrofolate <=> Dihydrofolate + dTMP (R02101, EC 2.1.1.45). Catalysed by thymidylate synthase: A9D12_11370.
(5) dTMP <=> dTDP. ATP + dTMP <=> ADP + dTDP (R02094, EC 2.7.4.9). Catalysed by dTMP kinase: A9D12_12295.
(6) dTDP <=> dTTP. ATP + dTDP <=> ADP + dTTP (R02093, EC 2.7.4.6). Catalysed by nucleoside-diphosphate kinase: A9D12_00580.

[Adenine ribonucleotide degradation, AMP => Urate (module M00958, complete in this genome)]
(1) AMP <=> IMP. Reaction R00181. No gene is listed for this step.
(2) IMP <=> Inosine. IMP + H2O <=> Inosine + Orthophosphate (R01126, EC 3.1.3.5). Catalysed by 5'/3'-nucleotidase: A9D12_02000.
(3) From the substrate of step 1: AMP <=> Adenosine. AMP + H2O <=> Adenosine + Orthophosphate (R00183, EC 3.1.3.5). Catalysed by 5'/3'-nucleotidase: A9D12_02000.
(4) Adenosine <=> Inosine. Adenosine + H2O <=> Inosine + Ammonia (R01560, EC 3.5.4.4). Catalysed by purine-nucleoside/S-methyl-5'-thioadenosine phosphorylase / adenosine deaminase: A9D12_03450.
(5) Inosine <=> Hypoxanthine. Inosine + Orthophosphate <=> Hypoxanthine + alpha-D-Ribose 1-phosphate (R01863, EC 2.4.2.1). Catalysed by purine-nucleoside/S-methyl-5'-thioadenosine phosphorylase / adenosine deaminase: A9D12_03450.
(6) Hypoxanthine <=> Xanthine. Hypoxanthine + NAD+ + H2O <=> Xanthine + NADH + H+ (R01768, EC 1.17.1.4). Catalysed by xanthine dehydrogenase YagR molybdenum-binding subunit: A9D12_08230; xanthine dehydrogenase YagS FAD-binding subunit: A9D12_08225; xanthine dehydrogenase YagT iron-sulfur-binding subunit: A9D12_08220.
(7) Xanthine <=> Urate. Xanthine + NAD+ + H2O <=> Urate + NADH + H+ (R02103, EC 1.17.1.4). Catalysed by xanthine dehydrogenase YagR molybdenum-binding subunit: A9D12_08230; xanthine dehydrogenase YagS FAD-binding subunit: A9D12_08225; xanthine dehydrogenase YagT iron-sulfur-binding subunit: A9D12_08220.

[Spirilloxanthin biosynthesis, bacteria, lycopene => spirilloxanthin (module M01039, complete in this genome)]
(1) Lycopene <=> 1-Hydroxy-1,2-dihydrolycopene. Lycopene + H2O <=> 1-Hydroxy-1,2-dihydrolycopene (R07519, EC 4.2.1.131). Catalysed by carotenoid 1,2-hydratase: A9D12_01270.
(2) 1-Hydroxy-1,2-dihydrolycopene <=> 3,4-Dehydrorhodopin. 1-Hydroxy-1,2-dihydrolycopene + Acceptor <=> 3,4-Dehydrorhodopin + Reduced acceptor (R07520, EC 1.3.99.27). Catalysed by 1-hydroxycarotenoid 3,4-desaturase: A9D12_01275.
(3) 3,4-Dehydrorhodopin <=> Anhydrorhodovibrin. 3,4-Dehydrorhodopin + S-Adenosyl-L-methionine <=> Anhydrorhodovibrin + S-Adenosyl-L-homocysteine (R07521, EC 2.1.1.210). Catalysed by demethylspheroidene O-methyltransferase: A9D12_01280.
(4) Anhydrorhodovibrin <=> Rhodovibrin. Anhydrorhodovibrin + H2O <=> Rhodovibrin (R07522, EC 4.2.1.131). Catalysed by carotenoid 1,2-hydratase: A9D12_01270.
(5) Rhodovibrin <=> Hydroxyspirilloxanthin (R07523, EC 1.3.99.27). Catalysed by 1-hydroxycarotenoid 3,4-desaturase: A9D12_01275.
(6) Hydroxyspirilloxanthin <=> Spirilloxanthin. Hydroxyspirilloxanthin + S-Adenosyl-L-methionine <=> Spirilloxanthin + S-Adenosyl-L-homocysteine (R07524, EC 2.1.1.210). Catalysed by demethylspheroidene O-methyltransferase: A9D12_01280.

[Ornithine biosynthesis, glutamate => ornithine (module M00028, complete in this genome)]
(1) L-Glutamate <=> N-Acetyl-L-glutamate. Acetyl-CoA + L-Glutamate <=> CoA + N-Acetyl-L-glutamate (R00259, EC 2.3.1.1). Catalysed by glutamate N-acetyltransferase / amino-acid N-acetyltransferase: A9D12_11090; N-acetylglutamate synthase: A9D12_05525.
(2) N-Acetyl-L-glutamate <=> N-Acetyl-L-glutamate 5-phosphate. ATP + N-Acetyl-L-glutamate <=> ADP + N-Acetyl-L-glutamate 5-phosphate (R02649, EC 2.7.2.8). Catalysed by acetylglutamate kinase: A9D12_05845.
(3) N-Acetyl-L-glutamate 5-phosphate <=> N-Acetyl-L-glutamate 5-semialdehyde. N-Acetyl-L-glutamate 5-semialdehyde + Orthophosphate + NADP+ <=> N-Acetyl-L-glutamate 5-phosphate + NADPH + H+ (R03443, EC 1.2.1.38). Catalysed by N-acetyl-gamma-glutamyl-phosphate reductase: A9D12_08765.
(4) N-Acetyl-L-glutamate 5-semialdehyde <=> N-Acetylornithine. N-Acetylornithine + 2-Oxoglutarate <=> N-Acetyl-L-glutamate 5-semialdehyde + L-Glutamate (R02283, EC 2.6.1.11). Catalysed by acetylornithine/N-succinyldiaminopimelate aminotransferase: A9D12_03750.
(5) N-Acetylornithine <=> L-Ornithine. N-Acetylornithine + L-Glutamate <=> L-Ornithine + N-Acetyl-L-glutamate (R02282, EC 2.3.1.35). Catalysed by glutamate N-acetyltransferase / amino-acid N-acetyltransferase: A9D12_11090.

[Guanine ribonucleotide biosynthesis, IMP => GDP,GTP (module M00050, complete in this genome)]
(1) IMP <=> Xanthosine 5'-phosphate. IMP + NAD+ + H2O <=> Xanthosine 5'-phosphate + NADH + H+ (R01130, EC 1.1.1.205). Catalysed by IMP dehydrogenase: A9D12_13005.
(2) Xanthosine 5'-phosphate <=> GMP. ATP + Xanthosine 5'-phosphate + Ammonia <=> AMP + Diphosphate + GMP (R01230, EC 6.3.5.2). Catalysed by GMP synthase (glutamine-hydrolysing): A9D12_05700. Alternatively: ATP + Xanthosine 5'-phosphate + L-Glutamine + H2O <=> AMP + Diphosphate + GMP + L-Glutamate (R01231, EC 6.3.5.2). Catalysed by GMP synthase (glutamine-hydrolysing): A9D12_05700.
(3) GMP <=> GDP. ATP + GMP <=> ADP + GDP (R00332, EC 2.7.4.8). Catalysed by guanylate kinase: A9D12_07815.
(4) GDP <=> GTP. ATP + GDP <=> ADP + GTP (R00330, EC 2.7.4.6). Catalysed by nucleoside-diphosphate kinase: A9D12_00580.

[Pyrimidine ribonucleotide biosynthesis, UMP => UDP/UTP,CDP/CTP (module M00052, complete in this genome)]
(1) UMP <=> UDP. ATP + UMP <=> ADP + UDP (R00158, EC 2.7.4.22). Catalysed by uridylate kinase: A9D12_10525.
(2) UDP <=> UTP. ATP + UDP <=> ADP + UTP (R00156, EC 2.7.4.6). Catalysed by nucleoside-diphosphate kinase: A9D12_00580.
(3) UTP <=> CTP. ATP + UTP + Ammonia <=> ADP + Orthophosphate + CTP (R00571, EC 6.3.4.2). Catalysed by CTP synthase: A9D12_12485. Alternatively: ATP + UTP + L-Glutamine + H2O <=> ADP + Orthophosphate + CTP + L-Glutamate (R00573, EC 6.3.4.2). Catalysed by CTP synthase: A9D12_12485.
(4) CTP <=> CDP. ATP + CDP <=> ADP + CTP (R00570, EC 2.7.4.6). Catalysed by nucleoside-diphosphate kinase: A9D12_00580.

[NAD biosynthesis, aspartate => quinolinate => NAD (module M00115, complete in this genome)]
(1) L-Aspartate <=> Iminoaspartate. L-Aspartate + Oxygen <=> Iminoaspartate + Hydrogen peroxide (R00481, EC 1.4.3.16). Catalysed by L-aspartate oxidase: A9D12_05735.
(2) Iminoaspartate <=> Quinolinate. Quinolinate + 2 H2O + Orthophosphate <=> Iminoaspartate + Glycerone phosphate (R04292, EC 2.5.1.72). Catalysed by quinolinate synthase: A9D12_02080.
(3) Quinolinate <=> Nicotinate D-ribonucleotide. Nicotinate D-ribonucleotide + Diphosphate + CO2 <=> Quinolinate + 5-Phospho-alpha-D-ribose 1-diphosphate (R03348, EC 2.4.2.19). Catalysed by nicotinate-nucleotide pyrophosphorylase (carboxylating): A9D12_05195.
(4) Nicotinate D-ribonucleotide <=> Deamino-NAD+. ATP + Nicotinate D-ribonucleotide <=> Diphosphate + Deamino-NAD+ (R03005, EC 2.7.7.1, 2.7.7.18). Catalysed by nicotinate-nucleotide adenylyltransferase: A9D12_04295; bifunctional NMN adenylyltransferase/nudix hydrolase: A9D12_07600.
(5) Deamino-NAD+ <=> NAD+. ATP + Deamino-NAD+ + L-Glutamine + H2O <=> AMP + Diphosphate + NAD+ + L-Glutamate (R00257, EC 6.3.5.1). Catalysed by NAD+ synthase (glutamine-hydrolysing): A9D12_14040.

[Pentose phosphate pathway, non-oxidative phase, fructose-6P => ribose-5P (module M00007, complete in this genome)]
(1) D-Fructose 6-phosphate + D-Glyceraldehyde 3-phosphate <=> D-Erythrose 4-phosphate + D-Xylulose 5-phosphate (R01067, EC 2.2.1.1). Catalysed by transketolase: A9D12_11420.
(2) D-Erythrose 4-phosphate + D-Fructose 6-phosphate <=> Sedoheptulose 7-phosphate + D-Glyceraldehyde 3-phosphate. Sedoheptulose 7-phosphate + D-Glyceraldehyde 3-phosphate <=> D-Erythrose 4-phosphate + D-Fructose 6-phosphate (R08575, EC 2.2.1.2). Catalysed by transaldolase: A9D12_00430.
(3) Sedoheptulose 7-phosphate + D-Glyceraldehyde 3-phosphate <=> D-Ribose 5-phosphate + D-Xylulose 5-phosphate (R01641, EC 2.2.1.1). Catalysed by transketolase: A9D12_11420.
(4) D-Xylulose 5-phosphate <=> D-Ribulose 5-phosphate. D-Ribulose 5-phosphate <=> D-Xylulose 5-phosphate (R01529, EC 5.1.3.1). Catalysed by ribulose-phosphate 3-epimerase: A9D12_04935.
(5) D-Ribulose 5-phosphate <=> D-Ribose 5-phosphate. D-Ribose 5-phosphate <=> D-Ribulose 5-phosphate (R01056, EC 5.3.1.6). Catalysed by ribose 5-phosphate isomerase B: A9D12_11800.

[Coenzyme A biosynthesis, pantothenate => CoA (module M00120, complete in this genome)]
(1) Pantothenate <=> D-4'-Phosphopantothenate. ATP + Pantothenate <=> ADP + D-4'-Phosphopantothenate (R03018, EC 2.7.1.33). Catalysed by type III pantothenate kinase: A9D12_12600.
(2) D-4'-Phosphopantothenate <=> (R)-4'-Phosphopantothenoyl-L-cysteine. CTP + D-4'-Phosphopantothenate + L-Cysteine <=> CMP + Diphosphate + (R)-4'-Phosphopantothenoyl-L-cysteine (R04231, EC 6.3.2.5). Catalysed by phosphopantothenoylcysteine decarboxylase / phosphopantothenate---cysteine ligase: A9D12_02415.
(3) (R)-4'-Phosphopantothenoyl-L-cysteine <=> Pantetheine 4'-phosphate. (R)-4'-Phosphopantothenoyl-L-cysteine <=> Pantetheine 4'-phosphate + CO2 (R03269, EC 4.1.1.36). Catalysed by phosphopantothenoylcysteine decarboxylase / phosphopantothenate---cysteine ligase: A9D12_02415.
(4) Pantetheine 4'-phosphate <=> Dephospho-CoA. ATP + Pantetheine 4'-phosphate <=> Diphosphate + Dephospho-CoA (R03035, EC 2.7.7.3). Catalysed by pantetheine-phosphate adenylyltransferase: A9D12_11735.
(5) Dephospho-CoA <=> CoA. ATP + Dephospho-CoA <=> ADP + CoA (R00130, EC 2.7.1.24). Catalysed by dephospho-CoA kinase: A9D12_04545.

[Adenine ribonucleotide biosynthesis, IMP => ADP,ATP (module M00049, complete in this genome)]
(1) IMP <=> N6-(1,2-Dicarboxyethyl)-AMP. GTP + IMP + L-Aspartate <=> GDP + Orthophosphate + N6-(1,2-Dicarboxyethyl)-AMP (R01135, EC 6.3.4.4). Catalysed by adenylosuccinate synthase: A9D12_09140.
(2) N6-(1,2-Dicarboxyethyl)-AMP <=> AMP. N6-(1,2-Dicarboxyethyl)-AMP <=> Fumarate + AMP (R01083, EC 4.3.2.2). Catalysed by adenylosuccinate lyase: A9D12_13405.
(3) AMP <=> ADP. ATP + AMP <=> 2 ADP (R00127, EC 2.7.4.3). Catalysed by adenylate kinase: A9D12_13785.
(4) ADP <=> ATP. ATP + NDP <=> ADP + Nucleoside triphosphate (R00331, EC 2.7.4.6). Catalysed by nucleoside-diphosphate kinase: A9D12_00580.

[Entner-Doudoroff pathway, glucose-6P => glyceraldehyde-3P + pyruvate (module M00008, complete in this genome)]
(1) beta-D-Glucose 6-phosphate <=> D-Glucono-1,5-lactone 6-phosphate. beta-D-Glucose 6-phosphate + NADP+ <=> D-Glucono-1,5-lactone 6-phosphate + NADPH + H+ (R02736, EC 1.1.1.363, 1.1.1.49). Catalysed by glucose-6-phosphate 1-dehydrogenase: A9D12_08395.
(2) D-Glucono-1,5-lactone 6-phosphate <=> 6-Phospho-D-gluconate. D-Glucono-1,5-lactone 6-phosphate + H2O <=> 6-Phospho-D-gluconate (R02035, EC 3.1.1.31). Catalysed by 6-phosphogluconolactonase: A9D12_07575.
(3) 6-Phospho-D-gluconate <=> 2-Dehydro-3-deoxy-6-phospho-D-gluconate. 6-Phospho-D-gluconate <=> 2-Dehydro-3-deoxy-6-phospho-D-gluconate + H2O (R02036, EC 4.2.1.12). Catalysed by phosphogluconate dehydratase: A9D12_08390.
(4) 2-Dehydro-3-deoxy-6-phospho-D-gluconate <=> D-Glyceraldehyde 3-phosphate + Pyruvate (R05605, EC 4.1.2.14). Catalysed by 2-dehydro-3-deoxyphosphogluconate aldolase / (4S)-4-hydroxy-2-oxoglutarate aldolase: A9D12_08385.

[Glycine cleavage system (module M00621, complete in this genome)]
(1) Glycine + Lipoylprotein <=> [Protein]-S8-aminomethyldihydrolipoyllysine + CO2 (R03425, EC 1.4.4.2). Catalysed by glycine cleavage system P protein (glycine dehydrogenase) subunit 1: A9D12_07325; glycine cleavage system P protein (glycine dehydrogenase) subunit 2: A9D12_07330.
(2) [Protein]-S8-aminomethyldihydrolipoyllysine + Tetrahydrofolate <=> Dihydrolipoylprotein + 5,10-Methylenetetrahydrofolate + Ammonia (R04125, EC 2.1.2.10). Catalysed by glycine cleavage system T protein (aminomethyltransferase): A9D12_07315.
(3) Dihydrolipoylprotein <=> Lipoylprotein. Dihydrolipoylprotein + NAD+ <=> Lipoylprotein + NADH + H+ (R03815, EC 1.8.1.4). Catalysed by dihydrolipoyl dehydrogenase: A9D12_08185, A9D12_12270, A9D12_13720.
(4) From the substrate of step 2: Glycine + Tetrahydrofolate <=> Ammonia + 5,10-Methylenetetrahydrofolate. Glycine + Tetrahydrofolate + NAD+ <=> 5,10-Methylenetetrahydrofolate + Ammonia + CO2 + NADH + H+ (R01221, EC 1.4.1.27). Catalysed by glycine cleavage system P protein (glycine dehydrogenase) subunit 1: A9D12_07325; glycine cleavage system P protein (glycine dehydrogenase) subunit 2: A9D12_07330; dihydrolipoyl dehydrogenase: A9D12_08185, A9D12_12270, A9D12_13720; glycine cleavage system T protein (aminomethyltransferase): A9D12_07315; glycine cleavage system H protein: A9D12_07320.

[Galactose degradation, Leloir pathway, galactose => alpha-D-glucose-1P (module M00632, complete in this genome)]
(1) D-Galactose <=> alpha-D-Galactose (R10619, EC 5.1.3.3). Catalysed by aldose 1-epimerase: A9D12_06185.
(2) alpha-D-Galactose <=> alpha-D-Galactose 1-phosphate. ATP + alpha-D-Galactose <=> ADP + alpha-D-Galactose 1-phosphate (R01092, EC 2.7.1.6). Catalysed by galactokinase: A9D12_07285.
(3) alpha-D-Galactose 1-phosphate + UDP-glucose <=> UDP-alpha-D-galactose + D-Glucose 1-phosphate. UDP-glucose + alpha-D-Galactose 1-phosphate <=> D-Glucose 1-phosphate + UDP-alpha-D-galactose (R00955, EC 2.7.7.12). Catalysed by UDPglucose--hexose-1-phosphate uridylyltransferase: A9D12_07280.
(4) UDP-alpha-D-galactose <=> UDP-glucose. UDP-glucose <=> UDP-alpha-D-galactose (R00291, EC 5.1.3.2). Catalysed by UDP-glucose 4-epimerase: A9D12_02615.

[Leucine biosynthesis, 2-oxoisovalerate => 2-oxoisocaproate (module M00432, complete in this genome)]
(1) 3-Methyl-2-oxobutanoic acid + Acetyl-CoA <=> alpha-Isopropylmalate. alpha-Isopropylmalate + CoA <=> Acetyl-CoA + 3-Methyl-2-oxobutanoic acid + H2O (R01213, EC 2.3.3.13). Catalysed by 2-isopropylmalate synthase: A9D12_11650.
(2) alpha-Isopropylmalate => (2R,3S)-3-Isopropylmalate. alpha-Isopropylmalate <=> 2-Isopropylmaleate + H2O (R03968, EC 4.2.1.33). Catalysed by 3-isopropylmalate/(R)-2-methylmalate dehydratase large subunit: A9D12_01090; 3-isopropylmalate/(R)-2-methylmalate dehydratase small subunit: A9D12_01100. Then: (2R,3S)-3-Isopropylmalate <=> 2-Isopropylmaleate + H2O (R04001, EC 4.2.1.33). Catalysed by 3-isopropylmalate/(R)-2-methylmalate dehydratase large subunit: A9D12_01090; 3-isopropylmalate/(R)-2-methylmalate dehydratase small subunit: A9D12_01100.
(3) (2R,3S)-3-Isopropylmalate <=> 4-Methyl-2-oxopentanoate. (2R,3S)-3-Isopropylmalate + NAD+ <=> (2S)-2-Isopropyl-3-oxosuccinate + NADH + H+ (R04426, EC 1.1.1.85). Catalysed by 3-isopropylmalate dehydrogenase: A9D12_13970. Then: 4-Methyl-2-oxopentanoate + CO2 <=> (2S)-2-Isopropyl-3-oxosuccinate (R01652). Non-enzymatic.

[Fatty acid biosynthesis, initiation (module M00082, complete in this genome)]
(1) Acetyl-CoA <=> Malonyl-CoA. ATP + Acetyl-CoA + HCO3- <=> ADP + Orthophosphate + Malonyl-CoA (R00742, EC 6.4.1.2). Catalysed by acetyl-CoA carboxylase, biotin carboxylase subunit: A9D12_10320; acetyl-CoA carboxylase carboxyl transferase subunit alpha: A9D12_09060, A9D12_10985; acetyl-CoA carboxylase carboxyl transferase subunit beta: A9D12_13445; acetyl-CoA carboxylase biotin carboxyl carrier protein: A9D12_10325.
(2) Malonyl-CoA <=> Malonyl-[acyl-carrier protein]. Malonyl-CoA + Acyl-carrier protein <=> CoA + Malonyl-[acyl-carrier protein] (R01626, EC 2.3.1.39). Catalysed by [acyl-carrier-protein] S-malonyltransferase: A9D12_13165.
(3) From the substrate of step 1: Acetyl-CoA <=> Acetyl-[acyl-carrier protein]. Reaction R01624. No gene is listed for this step.
(4) Acetyl-[acyl-carrier protein] + Malonyl-[acyl-carrier protein] <=> Acetoacetyl-[acp]. Reaction R04355 (A9D12_10705), as in step 1 of module M00083.
Alternative to steps 3-4: Acetyl-CoA + Malonyl-[acyl-carrier protein] <=> Acetoacetyl-[acp]. Acetyl-CoA + Malonyl-[acyl-carrier protein] <=> Acetoacetyl-[acp] + CoA + CO2 (R10707, EC 2.3.1.180). Catalysed by 3-oxoacyl-[acyl-carrier-protein] synthase III: A9D12_00360.

[dTDP-L-Rha biosynthesis, Glc-1P => dTDP-L-Rha (module M00793, complete in this genome)]
(1) D-Glucose 1-phosphate <=> dTDP-glucose. dTTP + D-Glucose 1-phosphate <=> Diphosphate + dTDP-glucose (R02328, EC 2.7.7.24). Catalysed by glucose-1-phosphate thymidylyltransferase: A9D12_02865.
(2) dTDP-glucose <=> dTDP-4-oxo-6-deoxy-D-glucose. dTDP-glucose <=> dTDP-4-oxo-6-deoxy-D-glucose + H2O (R06513, EC 4.2.1.46). Catalysed by dTDP-glucose 4,6-dehydratase: A9D12_02850.
(3) dTDP-4-oxo-6-deoxy-D-glucose <=> dTDP-4-dehydro-beta-L-rhamnose (R06514, EC 5.1.3.13). Catalysed by dTDP-4-dehydrorhamnose 3,5-epimerase: A9D12_02860.
(4) dTDP-4-dehydro-beta-L-rhamnose <=> dTDP-L-rhamnose. dTDP-L-rhamnose + NADP+ <=> dTDP-4-dehydro-beta-L-rhamnose + NADPH + H+ (R02777, EC 1.1.1.133). Catalysed by dTDP-4-dehydrorhamnose reductase: A9D12_02855.

[Glycogen biosynthesis, glucose-1P => glycogen/starch (module M00854, complete in this genome)]
(1) D-Glucose 1-phosphate <=> UDP-glucose. UTP + D-Glucose 1-phosphate <=> Diphosphate + UDP-glucose (R00289, EC 2.7.7.9). Catalysed by UTP--glucose-1-phosphate uridylyltransferase: A9D12_04705.
(2) UDP-glucose <=> Amylose. Reaction R00292. No gene is listed for this step.
(3) From the substrate of step 1: D-Glucose 1-phosphate <=> ADP-glucose. ATP + D-Glucose 1-phosphate <=> Diphosphate + ADP-glucose (R00948, EC 2.7.7.27). Catalysed by glucose-1-phosphate adenylyltransferase: A9D12_07150.
(4) ADP-glucose <=> Amylose. ADP-glucose + Amylose <=> ADP + Amylose (R02421, EC 2.4.1.21). Catalysed by starch synthase: A9D12_07155.
(5) Amylose <=> Starch (R02110, EC 2.4.1.18). Catalysed by 1,4-alpha-glucan branching enzyme: A9D12_07145.

[Astaxanthin biosynthesis, beta-carotene => astaxanthin (module M01044, complete in this genome)]
(1) beta-Carotene <=> Echinenone. beta-Carotene + 2 Reduced acceptor + 2 Oxygen <=> Echinenone + 2 Acceptor + 3 H2O (R05345, EC 1.14.99.63). Catalysed by beta-carotene/zeaxanthin 4-ketolase: A9D12_01075.
(2) Echinenone <=> Canthaxanthin. Echinenone + 2 Reduced acceptor + 2 Oxygen <=> Canthaxanthin + 2 Acceptor + 3 H2O (R07563, EC 1.14.99.63). Catalysed by beta-carotene/zeaxanthin 4-ketolase: A9D12_01075.
(3) Canthaxanthin <=> Phoenicoxanthin. Canthaxanthin + 2 Reduced ferredoxin + H+ + Oxygen <=> Phoenicoxanthin + 2 Oxidized ferredoxin + H2O (R07568, EC 1.14.15.24). Catalysed by beta-carotene 3-hydroxylase: A9D12_01070.
(4) Phoenicoxanthin <=> Astaxanthin. Phoenicoxanthin + 2 Reduced ferredoxin + H+ + Oxygen <=> Astaxanthin + 2 Oxidized ferredoxin + H2O (R07572, EC 1.14.15.24). Catalysed by beta-carotene 3-hydroxylase: A9D12_01070.

[Zeaxanthin biosynthesis, lycopene => beta-carotene => zeaxanthin (module M01045, complete in this genome)]
(1) Lycopene <=> gamma-Carotene (R05341, EC 5.5.1.19). Catalysed by lycopene beta-cyclase: A9D12_07640.
(2) gamma-Carotene <=> beta-Carotene (R03824, EC 5.5.1.19). Catalysed by lycopene beta-cyclase: A9D12_07640.
(3) beta-Carotene => beta-Cryptoxanthin. beta-Carotene + 2 Reduced ferredoxin + H+ + Oxygen <=> beta-Cryptoxanthin + 2 Oxidized ferredoxin + H2O (R07558, EC 1.14.15.24). Catalysed by beta-carotene 3-hydroxylase: A9D12_01070.
(4) beta-Cryptoxanthin => Zeaxanthin. beta-Cryptoxanthin + 2 Reduced ferredoxin + H+ + Oxygen <=> Zeaxanthin + 2 Oxidized ferredoxin + H2O (R07559, EC 1.14.15.24). Catalysed by beta-carotene 3-hydroxylase: A9D12_01070.

[Serine biosynthesis, glycerate-3P => serine (module M00020, complete in this genome)]
(1) 3-Phospho-D-glycerate <=> 3-Phosphonooxypyruvate. 3-Phospho-D-glycerate + NAD+ <=> 3-Phosphonooxypyruvate + NADH + H+ (R01513, EC 1.1.1.95). Catalysed by D-3-phosphoglycerate dehydrogenase / 2-oxoglutarate reductase: A9D12_09120.
(2) 3-Phosphonooxypyruvate <=> O-Phospho-L-serine. O-Phospho-L-serine + 2-Oxoglutarate <=> 3-Phosphonooxypyruvate + L-Glutamate (R04173, EC 2.6.1.52). Catalysed by phosphoserine aminotransferase: A9D12_09115.
(3) O-Phospho-L-serine <=> L-Serine. O-Phospho-L-serine + H2O <=> L-Serine + Orthophosphate (R00582, EC 3.1.3.3). Catalysed by phosphoserine phosphatase: A9D12_11695.

[Phenylalanine biosynthesis, chorismate => phenylpyruvate => phenylalanine (module M00024, complete in this genome)]
(1) Chorismate <=> Prephenate (R01715, EC 5.4.99.5). Catalysed by chorismate mutase: A9D12_10430.
(2) Prephenate <=> Phenylpyruvate. Prephenate <=> Phenylpyruvate + H2O + CO2 (R01373, EC 4.2.1.51). Catalysed by prephenate dehydratase: A9D12_06930.
(3) Phenylpyruvate <=> L-Phenylalanine. L-Phenylalanine + 2-Oxoglutarate <=> Phenylpyruvate + L-Glutamate (R00694, EC 2.6.1.57, 2.6.1.9). Catalysed by histidinol-phosphate aminotransferase: A9D12_06260; aromatic-amino-acid transaminase: A9D12_02320.

[Tyrosine biosynthesis, chorismate => arogenate => tyrosine (module M00040, complete in this genome)]
(1) Chorismate <=> Prephenate. Reaction R01715 (A9D12_10430), as in step 1 of module M00024.
(2) Prephenate <=> L-Arogenate. Oxaloacetate + L-Arogenate <=> L-Aspartate + Prephenate (R01731, EC 2.6.1.57). Catalysed by aromatic-amino-acid transaminase: A9D12_02320.
(3) L-Arogenate <=> L-Tyrosine. L-Arogenate + NAD+ <=> L-Tyrosine + CO2 + NADH + H+ (R00732, EC 1.3.1.43). Catalysed by cyclohexadieny/prephenate dehydrogenase: A9D12_06255.

[Proline biosynthesis, glutamate => proline (module M00015, complete in this genome)]
(1) L-Glutamate <=> L-Glutamyl 5-phosphate. ATP + L-Glutamate <=> ADP + L-Glutamyl 5-phosphate (R00239, EC 2.7.2.11). Catalysed by glutamate 5-kinase: A9D12_08980.
(2) L-Glutamyl 5-phosphate <=> L-Glutamate 5-semialdehyde. L-Glutamate 5-semialdehyde + Orthophosphate + NADP+ <=> L-Glutamyl 5-phosphate + NADPH + H+ (R03313, EC 1.2.1.41). Catalysed by glutamate-5-semialdehyde dehydrogenase: A9D12_04300.
(3) L-Glutamate 5-semialdehyde <=> (S)-1-Pyrroline-5-carboxylate. L-Glutamate 5-semialdehyde <=> (S)-1-Pyrroline-5-carboxylate + H2O (R03314). Non-enzymatic.
(4) (S)-1-Pyrroline-5-carboxylate <=> L-Proline. L-Proline + NADP+ <=> (S)-1-Pyrroline-5-carboxylate + NADPH + H+ (R01251, EC 1.5.1.2). Catalysed by pyrroline-5-carboxylate reductase: A9D12_08950.

[Propanoyl-CoA metabolism, propanoyl-CoA => succinyl-CoA (module M00741, complete in this genome)]
(1) Propanoyl-CoA <=> (S)-Methylmalonyl-CoA. ATP + Propanoyl-CoA + HCO3- <=> ADP + Orthophosphate + (S)-Methylmalonyl-CoA (R01859, EC 6.4.1.3). Catalysed by propionyl-CoA carboxylase alpha subunit: A9D12_10945; propionyl-CoA carboxylase beta subunit: A9D12_10905.
(2) (S)-Methylmalonyl-CoA <=> (R)-Methylmalonyl-CoA. (R)-Methylmalonyl-CoA <=> (S)-Methylmalonyl-CoA (R02765, EC 5.1.99.1). Catalysed by methylmalonyl-CoA/ethylmalonyl-CoA epimerase: A9D12_10915.
(3) (R)-Methylmalonyl-CoA <=> Succinyl-CoA (R00833, EC 5.4.99.2). Catalysed by methylmalonyl-CoA mutase: A9D12_10925.

[UDP-Glc biosynthesis, Glc => UDP-Glc (module M00549, complete in this genome)]
(1) alpha-D-Glucose <=> alpha-D-Glucose 6-phosphate. ATP + alpha-D-Glucose <=> ADP + alpha-D-Glucose 6-phosphate (R01786, EC 2.7.1.2). Catalysed by glucokinase: A9D12_08415.
(2) alpha-D-Glucose 6-phosphate <=> D-Glucose 1-phosphate. D-Glucose 1-phosphate <=> alpha-D-Glucose 6-phosphate (R00959, EC 5.4.2.2). Catalysed by phosphoglucomutase: A9D12_07160.
(3) D-Glucose 1-phosphate <=> UDP-glucose. Reaction R00289 (A9D12_04705), as in step 1 of module M00854.

[Phosphatidylethanolamine (PE) biosynthesis, PA => PS => PE (module M00093, complete in this genome)]
(1) Phosphatidate <=> CDP-diacylglycerol. CTP + Phosphatidate <=> Diphosphate + CDP-diacylglycerol (R01799, EC 2.7.7.41). Catalysed by phosphatidate cytidylyltransferase: A9D12_10540.
(2) CDP-diacylglycerol <=> Phosphatidylserine. CDP-diacylglycerol + L-Serine <=> CMP + Phosphatidylserine (R01800, EC 2.7.8.8). Catalysed by CDP-diacylglycerol---serine O-phosphatidyltransferase: A9D12_10500.
(3) Phosphatidylserine <=> Phosphatidylethanolamine. Phosphatidylserine <=> Phosphatidylethanolamine + CO2 (R02055, EC 4.1.1.65). Catalysed by phosphatidylserine decarboxylase: A9D12_09180, A9D12_10495.

[Arginine biosynthesis, ornithine => arginine (module M00844, complete in this genome)]
(1) Carbamoyl phosphate + L-Ornithine <=> L-Citrulline. Carbamoyl phosphate + L-Ornithine <=> Orthophosphate + L-Citrulline (R01398, EC 2.1.3.3). Catalysed by ornithine carbamoyltransferase: A9D12_03745.
(2) L-Citrulline + L-Aspartate <=> N-(L-Arginino)succinate. ATP + L-Citrulline + L-Aspartate <=> AMP + Diphosphate + N-(L-Arginino)succinate (R01954, EC 6.3.4.5). Catalysed by argininosuccinate synthase: A9D12_13650.
(3) N-(L-Arginino)succinate <=> L-Arginine + Fumarate. N-(L-Arginino)succinate <=> Fumarate + L-Arginine (R01086, EC 4.3.2.1). Catalysed by argininosuccinate lyase: A9D12_09170.

[GDP-Man biosynthesis, Fru-6P => GDP-Man (module M01000, complete in this genome)]
(1) D-Fructose 6-phosphate <=> D-Mannose 6-phosphate. D-Mannose 6-phosphate <=> D-Fructose 6-phosphate (R00772, EC 5.3.1.8). Catalysed by mannose-6-phosphate isomerase: A9D12_02750.
(2) D-Mannose 6-phosphate <=> D-Mannose 1-phosphate (R01818, EC 5.4.2.8). Catalysed by phosphomannomutase: A9D12_03255.
(3) D-Mannose 1-phosphate <=> GDP-mannose. GTP + D-Mannose 1-phosphate <=> Diphosphate + GDP-mannose (R00885, EC 2.7.7.13). Catalysed by mannose-1-phosphate guanylyltransferase: A9D12_02745.

[Glutathione biosynthesis, glutamate => glutathione (module M00118, complete in this genome)]
(1) L-Glutamate <=> gamma-L-Glutamyl-L-cysteine. ATP + L-Glutamate + L-Cysteine <=> ADP + Orthophosphate + gamma-L-Glutamyl-L-cysteine (R00894, EC 6.3.2.2). Catalysed by glutamate---cysteine ligase: A9D12_09935.
(2) gamma-L-Glutamyl-L-cysteine <=> Glutathione. ATP + gamma-L-Glutamyl-L-cysteine + Glycine <=> ADP + Orthophosphate + Glutathione (R00497, EC 6.3.2.3). Catalysed by glutathione synthase: A9D12_12135.

[CAM (Crassulacean acid metabolism), light (module M00169, complete in this genome)]
(1) (S)-Malate <=> Pyruvate + CO2. (S)-Malate + NADP+ <=> Pyruvate + CO2 + NADPH + H+ (R00216, EC 1.1.1.40). Catalysed by malate dehydrogenase (oxaloacetate-decarboxylating)(NADP+): A9D12_03900.
(2) Pyruvate <=> Phosphoenolpyruvate. ATP + Pyruvate + Orthophosphate <=> AMP + Phosphoenolpyruvate + Diphosphate (R00206, EC 2.7.9.1). Catalysed by pyruvate, orthophosphate dikinase: A9D12_11990.

[Glycogen degradation, glycogen => glucose-6P (module M00855, complete in this genome)]
(1) Starch <=> D-Glucose 1-phosphate. Starch + Orthophosphate <=> Amylose + D-Glucose 1-phosphate (R02111, EC 2.4.1.1). Catalysed by glycogen phosphorylase: A9D12_07140; 4-alpha-glucanotransferase: A9D12_07135; glycogen debranching enzyme: A9D12_07165.
(2) D-Glucose 1-phosphate <=> D-Glucose 6-phosphate (R08639, EC 5.4.2.2). Catalysed by phosphoglucomutase: A9D12_07160.

[Lipoic acid biosynthesis, plants and bacteria, octanoyl-ACP => dihydrolipoyl-E2/H (module M00881, complete in this genome)]
(1) Octanoyl-[acp] <=> [Lipoyl-carrier protein E2]-N6-octanoyl-L-lysine. Reaction R12427. No gene is listed for this step.
(2) [Lipoyl-carrier protein E2]-N6-octanoyl-L-lysine <=> Enzyme N6-(dihydrolipoyl)lysine. [Lipoyl-carrier protein E2]-N6-octanoyl-L-lysine + [Fe-S] cluster scaffold protein carrying a [4Fe-4S]2+ cluster + 2 S-Adenosyl-L-methionine + 2 Reduced [2Fe-2S] ferredoxin + 8 H+ <=> Enzyme N6-(dihydrolipoyl)lysine + [Fe-S] cluster scaffold protein + 2 Hydrogen sulfide + 4 Fe2+ + 2 L-Methionine + 2 5'-Deoxyadenosine + 2 Oxidized [2Fe-2S] ferredoxin (R12423, EC 2.8.1.8). Catalysed by lipoyl synthase: A9D12_12385.
(3) From the substrate of step 1: Octanoyl-[acp] <=> [Glycine cleavage system H]-N6-octanoyl-L-lysine. Reaction R12428. No gene is listed for this step.
(4) [Glycine cleavage system H]-N6-octanoyl-L-lysine <=> Dihydrolipoylprotein. [Glycine cleavage system H]-N6-octanoyl-L-lysine + [Fe-S] cluster scaffold protein carrying a [4Fe-4S]2+ cluster + 2 S-Adenosyl-L-methionine + 2 Reduced [2Fe-2S] ferredoxin + 8 H+ <=> Dihydrolipoylprotein + [Fe-S] cluster scaffold protein + 2 Hydrogen sulfide + 4 Fe2+ + 2 L-Methionine + 2 5'-Deoxyadenosine + 2 Oxidized [2Fe-2S] ferredoxin (R12424, EC 2.8.1.8). Catalysed by lipoyl synthase: A9D12_12385.

[Proline degradation, proline => glutamate (module M00970, complete in this genome)]
(1) L-Proline <=> (S)-1-Pyrroline-5-carboxylate. L-Proline + Quinone <=> (S)-1-Pyrroline-5-carboxylate + Hydroquinone (R01253, EC 1.5.5.2). Catalysed by RHH-type transcriptional regulator, proline utilization regulon repressor / proline dehydrogenase / delta 1-pyrroline-5-carboxylate dehydrogenase: A9D12_05885.
(2) (S)-1-Pyrroline-5-carboxylate <=> L-Glutamate 5-semialdehyde. L-Glutamate 5-semialdehyde <=> (S)-1-Pyrroline-5-carboxylate + H2O (R03314). Non-enzymatic.
(3) L-Glutamate 5-semialdehyde <=> L-Glutamate. L-Glutamate 5-semialdehyde + NADP+ + H2O <=> L-Glutamate + NADPH + H+ (R13148, EC 1.2.1.88). Catalysed by RHH-type transcriptional regulator, proline utilization regulon repressor / proline dehydrogenase / delta 1-pyrroline-5-carboxylate dehydrogenase: A9D12_05885.

[UDP-GlcA/GalA biosynthesis, UDP-Glc => UDP-GlcA => UDP-GalA (module M00999, complete in this genome)]
(1) UDP-glucose <=> UDP-glucuronate. UDP-glucose + H2O + 2 NAD+ <=> UDP-glucuronate + 2 NADH + 2 H+ (R00286, EC 1.1.1.22). Catalysed by UDPglucose 6-dehydrogenase: A9D12_01790.
